Pathway: Butanoate metabolism - Acinetobacter baumannii AC29
KEGG pathway abw00650
Organism: Acinetobacter baumannii AC29 (Prokaryotes > Bacteria > other Gammaproteobacteria > Acinetobacter)
Genes are placed on KEGG's reference pathway by orthology. The organism may not use every step.
Class: Metabolism > Carbohydrate metabolism

## GABA (gamma-Aminobutyrate) shunt (module M00027, partly present)
1) L-Glutamate => 4-Aminobutanoate. Reaction R00261. No gene is listed for this step.
2) 4-Aminobutanoate <=> Succinate semialdehyde. 4-Aminobutanoate + 2-Oxoglutarate <=> Succinate semialdehyde + L-Glutamate (R01648, EC 2.6.1.19). Catalysed by 4-aminobutyrate aminotransferase: BL01_09710.
3) Succinate semialdehyde => Succinate. Succinate semialdehyde + NAD+ + H2O <=> Succinate + NADH + H+ (R00713, EC 1.2.1.16). Catalysed by succinate-semialdehyde dehydrogenase / glutarate-semialdehyde dehydrogenase: gabD (BL01_09715), gabD (BL01_07965), gabD (BL01_01990). Alternatively: Succinate semialdehyde + NADP+ + H2O <=> Succinate + NADPH + H+ (R00714, EC 1.2.1.16, 1.2.1.79). Catalysed by succinate-semialdehyde dehydrogenase / glutarate-semialdehyde dehydrogenase: gabD.

## Ketone body biosynthesis, acetyl-CoA => acetoacetate/3-hydroxybutyrate/acetone (module M00088, partly present)
1) Acetyl-CoA <=> Acetoacetyl-CoA. 2 Acetyl-CoA <=> CoA + Acetoacetyl-CoA (R00238, EC 2.3.1.9). Catalysed by acetyl-CoA C-acetyltransferase: BL01_14360, BL01_08055, BL01_10530, BL01_10575.
2) Acetoacetyl-CoA + Acetyl-CoA => (S)-3-Hydroxy-3-methylglutaryl-CoA. Reaction R01978. No gene is listed for this step.
3) (S)-3-Hydroxy-3-methylglutaryl-CoA => Acetoacetate + Acetyl-CoA. (S)-3-Hydroxy-3-methylglutaryl-CoA <=> Acetyl-CoA + Acetoacetate (R01360, EC 4.1.3.4). Catalysed by hydroxymethylglutaryl-CoA lyase: BL01_02175.
4) Acetoacetate <=> (R)-3-Hydroxybutanoate. (R)-3-Hydroxybutanoate + NAD+ <=> Acetoacetate + NADH + H+ (R01361, EC 1.1.1.30). Catalysed by 3-hydroxybutyrate dehydrogenase: BL01_18175.
5) From the product of step 3: Acetoacetate => Acetone. Reaction R01366. No gene is listed for this step.

## Further reactions
  Acetoacetate <=> Acetoacetyl-CoA. Succinyl-CoA + Acetoacetate <=> Succinate + Acetoacetyl-CoA (R00410, EC 2.8.3.5). Catalysed by 3-oxoacid CoA-transferase subunit A: BL01_08040; 3-oxoacid CoA-transferase subunit B: BL01_08045.
  Succinate <=> Fumarate. Quinone + Succinate <=> Hydroquinone + Fumarate (R02164, EC 1.3.5.1). Catalysed by succinate dehydrogenase flavoprotein subunit: BL01_05100; succinate dehydrogenase iron-sulfur subunit: sdhB (BL01_05095); succinate dehydrogenase cytochrome b subunit: BL01_05110; succinate dehydrogenase membrane anchor subunit: BL01_05105.
  (R)-Malate <=> Pyruvate. (R)-Malate + NAD+ <=> Pyruvate + CO2 + NADH + H+ (R00215, EC 1.1.1.83). Catalysed by tartrate dehydrogenase/decarboxylase / D-malate dehydrogenase: BL01_07945.
  Pyruvate => (S)-2-Acetolactate. (S)-2-Acetolactate + CO2 <=> 2 Pyruvate (R00226, EC 2.2.1.6). Catalysed by acetolactate synthase I/II/III large subunit: BL01_11495, BL01_16820; acetolactate synthase I/III small subunit: BL01_16815.
  (R)-Acetoin <=> (R,R)-Butane-2,3-diol. (R,R)-Butane-2,3-diol + NAD+ <=> (R)-Acetoin + NADH + H+ (R02946, EC 1.1.1.4). Catalysed by (R,R)-butanediol dehydrogenase / meso-butanediol dehydrogenase / diacetyl reductase: BL01_08190; meso-butanediol dehydrogenase / (S,S)-butanediol dehydrogenase / diacetyl reductase: BL01_08195.
  Diacetyl => (R)-Acetoin. (R)-Acetoin + NAD+ <=> Diacetyl + NADH + H+ (R02855, EC 1.1.1.303). Catalysed by (R,R)-butanediol dehydrogenase / meso-butanediol dehydrogenase / diacetyl reductase: BL01_08190; meso-butanediol dehydrogenase / (S,S)-butanediol dehydrogenase / diacetyl reductase: BL01_08195.
  Diacetyl => (S)-Acetoin. Diacetyl + NADH + H+ <=> (S)-Acetoin + NAD+ (R09078, EC 1.1.1.304). Catalysed by meso-butanediol dehydrogenase / (S,S)-butanediol dehydrogenase / diacetyl reductase: BL01_08195.
  (S)-Acetoin <=> (S,S)-Butane-2,3-diol. (S,S)-Butane-2,3-diol + NAD+ <=> (S)-Acetoin + NADH + H+ (R03707, EC 1.1.1.76). Catalysed by meso-butanediol dehydrogenase / (S,S)-butanediol dehydrogenase / diacetyl reductase: BL01_08195.
  Butanoyl-CoA => Crotonoyl-CoA. Butanoyl-CoA + FAD <=> FADH2 + Crotonoyl-CoA (R01175, EC 1.3.8.1). Catalysed by butyryl-CoA dehydrogenase: BL01_01190.
  Crotonoyl-CoA <=> (S)-3-Hydroxybutanoyl-CoA. (S)-3-Hydroxybutanoyl-CoA <=> Crotonoyl-CoA + H2O (R03026, EC 4.2.1.17). Catalysed by enoyl-CoA hydratase: BL01_18025, BL01_01185, BL01_02115; 3-hydroxyacyl-CoA dehydrogenase / enoyl-CoA hydratase / 3-hydroxybutyryl-CoA epimerase: BL01_10580; 3-hydroxyacyl-CoA dehydrogenase / enoyl-CoA hydratase / 3-hydroxybutyryl-CoA epimerase / enoyl-CoA isomerase: fadB (BL01_03285).
  (S)-3-Hydroxybutanoyl-CoA <=> Acetoacetyl-CoA. (S)-3-Hydroxybutanoyl-CoA + NAD+ <=> Acetoacetyl-CoA + NADH + H+ (R01975, EC 1.1.1.35). Catalysed by 3-hydroxyacyl-CoA dehydrogenase / enoyl-CoA hydratase / 3-hydroxybutyryl-CoA epimerase: BL01_10580; 3-hydroxyacyl-CoA dehydrogenase / enoyl-CoA hydratase / 3-hydroxybutyryl-CoA epimerase / enoyl-CoA isomerase: fadB.
  (S)-3-Hydroxybutanoyl-CoA <=> Acetoacetyl-CoA. (S)-3-Hydroxybutanoyl-CoA + NADP+ <=> Acetoacetyl-CoA + NADPH + H+ (R01976, EC 1.1.1.157). Catalysed by 3-hydroxybutyryl-CoA dehydrogenase: BL01_18015, BL01_02105.
  (S)-3-Hydroxybutanoyl-CoA <=> (R)-3-Hydroxybutanoyl-CoA (R03276, EC 5.1.2.3). Catalysed by 3-hydroxyacyl-CoA dehydrogenase / enoyl-CoA hydratase / 3-hydroxybutyryl-CoA epimerase: BL01_10580; 3-hydroxyacyl-CoA dehydrogenase / enoyl-CoA hydratase / 3-hydroxybutyryl-CoA epimerase / enoyl-CoA isomerase: fadB.
  (R)-3-Hydroxybutanoyl-CoA <=> Poly-beta-hydroxybutyrate. n (R)-3-Hydroxybutanoyl-CoA <=> Poly-beta-hydroxybutyrate + n CoA (R04254, EC 2.3.1.304). Catalysed by poly[(R)-3-hydroxyalkanoate] polymerase subunit PhaC: BL01_09440.
  Succinyl-CoA <=> Succinate. Succinyl-CoA + Acetate <=> Acetyl-CoA + Succinate (R10343, EC 2.8.3.18). Catalysed by succinyl-CoA:acetate CoA-transferase: BL01_09965.
  meso-2,3-Butanediol <=> (S)-Acetoin. meso-2,3-Butanediol + NAD+ <=> (S)-Acetoin + NADH + H+ (R10504, EC 1.1.1.-). Catalysed by (R,R)-butanediol dehydrogenase / meso-butanediol dehydrogenase / diacetyl reductase: BL01_08190.
  meso-2,3-Butanediol <=> (R)-Acetoin. meso-2,3-Butanediol + NAD+ <=> (R)-Acetoin + NADH + H+ (R10505, EC 1.1.1.-). Catalysed by meso-butanediol dehydrogenase / (S,S)-butanediol dehydrogenase / diacetyl reductase: BL01_08195.
